Tryptophan metabolism in Staphylococcus epidermidis W23144
Subsystem of AGORA2 Staphylococcus epidermidis W23144, a genome-scale metabolic model of Staphylococcus epidermidis W23144, version 2.01. It holds 13 reactions and 19 genes.

1. Acetyl Coenzyme A C-Acetyltransferase, EC 2.3.1.9
   2 Acetyl-CoA <=> Acetoacetyl-CoA + CoA  (cytosol)
   Genes: (HMPREF0791_RS11810 or HMPREF0791_RS01560) or (HMPREF0791_RS11810 or HMPREF0791_RS01560 or WP_002447671.1 or WP_002445760.1)

2. anthranilate synthase, EC 4.1.3.27
   chorismate + L-glutamine => anthranilate + L-glutamate + H+ + Pyruvate  (cytosol)
   Genes: HMPREF0791_RS08345 and HMPREF0791_RS08340

3. anthranilate phosphoribosyltransferase, EC 2.4.2.18
   anthranilate + 5-Phospho-alpha-D-ribose 1-diphosphate => Diphosphate + N-(5-Phospho-D-ribosyl)anthranilate  (cytosol)
   Genes: WP_002446382.1 or HMPREF0791_RS08335

4. phosphoribosylanthranilate isomerase, EC 5.3.1.24
   N-(5-Phospho-D-ribosyl)anthranilate <=> 1-(2-Carboxyphenylamino)-1-deoxy-D-ribulose 5-phosphate  (cytosol)
   Genes: HMPREF0791_RS08325 or WP_002446384.1

5. indole-3-glycerol-phosphate synthase, EC 4.1.1.48
   1-(2-Carboxyphenylamino)-1-deoxy-D-ribulose 5-phosphate + H+ => C-(3-Indolyl)-glycerol 3-phosphate + CO2 + H2O  (cytosol)
   Genes: HMPREF0791_RS08330

6. tryptophan synthase (indoleglycerol phosphate), EC 4.2.1.20
   C-(3-Indolyl)-glycerol 3-phosphate + L-serine => Glyceraldehyde 3-phosphate + H2O + L-tryptophan  (cytosol)
   Genes: (HMPREF0791_RS08315 and HMPREF0791_RS08320) or HMPREF0791_RS06945

7. (1S,2R)-1-C-(indol-3-yl)glycerol 3-phosphate, EC 4.2.1.20
   C-(3-Indolyl)-glycerol 3-phosphate <=> Glyceraldehyde 3-phosphate + Indole  (cytosol)
   Genes: (HMPREF0791_RS08315 and HMPREF0791_RS08320) or HMPREF0791_RS06945

8. tryptophan synthase (indole), EC 4.2.1.122, 4.2.1.20
   Indole + L-serine => H2O + L-tryptophan  (cytosol)
   Genes: (HMPREF0791_RS08315 and HMPREF0791_RS08320) or HMPREF0791_RS06945

9. anthranilate synthase 2, EC 4.1.3.27
   chorismate + Ammonium => anthranilate + H2O + H+ + Pyruvate  (cytosol)
   Genes: HMPREF0791_RS08345 and HMPREF0791_RS08340

10. 5-(2-Formylethyl)-4,6-dihydroxypicolinate: NADP+ Oxidoreductase
   5-(beta-Formylethyl)-4,6-dihydroxypicolinate + H2O + NADP+ <=> 5-(beta-Carboxyethyl)-4,6-dihydroxypicolinate + 2 H+ + NADPH  (cytosol)
   Genes: WP_002446405.1 or HMPREF0791_RS08215

11. 5-(2-Formylethyl)-4,6-dihydroxypicolinate: NAD+ Oxidoreductase
   5-(beta-Formylethyl)-4,6-dihydroxypicolinate + H2O + NAD+ <=> 5-(beta-Carboxyethyl)-4,6-dihydroxypicolinate + 2 H+ + NADH  (cytosol)
   Genes: WP_002446405.1 or HMPREF0791_RS08215

12. Catalase, EC 1.11.1.6
   2 3-hydroxyanthranilate + 4 O2 => Cinnavalininate + 2 Hydrogen peroxide + 4 H+ + 2 superoxide  (cytosol)
   Genes: HMPREF0791_RS08495 or WP_002446354.1

13. Picolinic Acid Decarboxylase, EC 4.1.1.45
   cis,cis-2-amino-3-(3-oxoprop-1-enyl)but-2-enedioate + H+ => 2-aminomuconate 6-semialdehyde(1-) + CO2  (cytosol)
   Genes: WP_002495707.1

Genes: HMPREF0791_RS11810, HMPREF0791_RS01560, WP_002447671.1, WP_002445760.1, WP_002446382.1, HMPREF0791_RS08335, HMPREF0791_RS08345, HMPREF0791_RS08340, WP_002446405.1, HMPREF0791_RS08215, HMPREF0791_RS08495, WP_002446354.1, HMPREF0791_RS08330, WP_002495707.1, HMPREF0791_RS08325, WP_002446384.1, HMPREF0791_RS08315, HMPREF0791_RS08320, HMPREF0791_RS06945